Cardiolipin Biosynthesis CL(i-13:0/i-17:0/i-13:0/a-13:0) (SMP0058633, PW059558)

Organism: Homo sapiens
Category: Disease

Summary
Cardiolipin (CL) is an important component of the inner mitochondrial membrane where it constitutes about 20% of the total lipid composition. It is essential for the optimal function of numerous enzymes that are involved in mitochondrial energy metabolism. (Wikipedia) Cardiolipin biosynthesis occurs mainly in the mitochondria, but there also exists an alternative synthesis route for CDP-diacylglycerol that takes place in the endoplasmic reticulum. This second route may supplement this pathway. All membrane-localized enzymes are coloured dark green in the image. First, dihydroxyacetone phosphate (or glycerone phosphate) from glycolysis is used by the cytosolic enzyme glycerol-3-phosphate dehydrogenase [NAD(+)] to synthesize sn-glycerol 3-phosphate. Second, the mitochondrial outer membrane enzyme glycerol-3-phosphate acyltransferase esterifies an acyl-group to the sn-1 position of sn-glycerol 3-phosphate to form 1-acyl-sn-glycerol 3-phosphate (lysophosphatidic acid or LPA). Third, the enzyme 1-acyl-sn-glycerol-3-phosphate acyltransferase converts LPA into phosphatidic acid (PA or 1,2-diacyl-sn-glycerol 3-phosphate) by esterifying an acyl-group to the sn-2 position of the glycerol backbone. PA is then transferred to the inner mitochondrial membrane to continue cardiolipin synthesis. Fourth, magnesium-dependent phosphatidate cytidylyltransferase catalyzes the conversion of PA into CDP-diacylglycerol. Fifth, CDP-diacylglycerol--glycerol-3-phosphate 3-phosphatidyltransferase synthesizes phosphatidylglycerophosphate (PGP). Sixth, phosphatidylglycerophosphatase and protein-tyrosine phosphatase dephosphorylates PGP to form phosphatidylglycerol (PG). Last, cardiolipin synthase catalyzes the synthesis of cardiolipin by transferring a phosphatidyl group from a second CDP-diacylglycerol to PG. It requires a divalent metal cation cofactor. Newly synthesized cardiolipins undergo remodeling, a process carried out by the enzyme tafazzin. A mutated tafazzin gene disrupts this post-synthetic remodeling and causes Barth syndrome (BTHS), an X-linked human disease (PMID: 16973164). BTHS patients seem to lack acyl specificity and consequently, many potential cardiolipin species can exist (PMID: 16226238).

Steps
1. NADH + Dihydroxyacetone phosphate + Hydrogen Ion => NAD + Glycerol 3-phosphate; catalysed by Glycerol-3-phosphate dehydrogenase [NAD(+)], cytoplasmic (GPD1)
2. Isotridecanoyl-CoA + Glycerol 3-phosphate => Coenzyme A + LPA(i-13:0/0:0); catalysed by Glycerol-3-phosphate acyltransferase 1, mitochondrial (GPAM)
3. LPA(i-13:0/0:0) + Isoheptadecanoyl-CoA => Coenzyme A + PA(i-13:0/i-17:0); catalysed by 1-acyl-sn-glycerol-3-phosphate acyltransferase epsilon (AGPAT5)
4. Cytidine triphosphate + PA(i-13:0/i-17:0) => CDP-DG(i-13:0/i-17:0) + Pyrophosphate; catalysed by Phosphatidate cytidylyltransferase 2 (CDS2); EC 2.7.7.41
5. CDP-DG(i-13:0/i-17:0) + Glycerol 3-phosphate => Cytidine monophosphate + PGP(i-13:0/i-17:0); catalysed by CDP-diacylglycerol--glycerol-3-phosphate 3-phosphatidyltransferase, mitochondrial (PGS1); EC 2.7.8.5
6. Water + PGP(i-13:0/i-17:0) => PG(i-13:0/i-17:0) + Phosphate; catalysed by Phosphatidylglycerophosphatase and protein-tyrosine phosphatase 1 (PTPMT1)
7. PG(i-13:0/i-17:0) + CDP-DG(i-13:0/a-13:0) => Cytidine monophosphate + CL(i-13:0/i-17:0/i-13:0/a-13:0); catalysed by Cardiolipin synthase (CRLS1)

Linked pathways
Glycolysis via Dihydroxyacetone phosphate

Proteins
Phosphatidate cytidylyltransferase 2 (CDS2, O95674); Cardiolipin synthase (CRLS1, Q9UJA2); CDP-diacylglycerol--glycerol-3-phosphate 3-phosphatidyltransferase, mitochondrial (PGS1, Q32NB8); Glycerol-3-phosphate acyltransferase 1, mitochondrial (GPAM, Q9HCL2); Glycerol-3-phosphate dehydrogenase [NAD(+)], cytoplasmic (GPD1, P21695); Phosphatidylglycerophosphatase and protein-tyrosine phosphatase 1 (PTPMT1, Q8WUK0); 1-acyl-sn-glycerol-3-phosphate acyltransferase epsilon (AGPAT5, Q9NUQ2)

Metabolites
CDP-DG(i-13:0/a-13:0); CDP-DG(i-13:0/i-17:0); CL(i-13:0/i-17:0/i-13:0/a-13:0); Coenzyme A; Cytidine monophosphate; Cytidine triphosphate; Dihydroxyacetone phosphate; Glycerol 3-phosphate; Hydrogen Ion; Isoheptadecanoyl-CoA; Isotridecanoyl-CoA; LPA(i-13:0/0:0); NAD; NADH; PA(i-13:0/i-17:0); PG(i-13:0/i-17:0); PGP(i-13:0/i-17:0); Phosphate; Pyrophosphate; Water

References
PMID 16678169, PMID 21173190, PMID 22409430, PMID 18238778, PMID 16460752, PMID 24549054, PMID 7772607, PMID 14702039, PMID 17974005